A KEGG organism pathway
Organism: Cobetia sp. cqz5-12 (Prokaryotes > Bacteria > other Gammaproteobacteria > Cobetia)
The steps and any description are KEGG's general ones. This genome's genes are matched to them by orthology.
Only part of this genome's gene assignments is listed here.

[Genes]
  flgB (F8A90_09305): flagellar basal-body rod protein FlgB [K02387]
  flgC (F8A90_09300): flagellar basal-body rod protein FlgC [K02388]
  F8A90_09295: flagellar hook assembly protein FlgD [K02389]
  flgG (F8A90_09280): flagellar basal-body rod protein FlgG [K02392]
  flgH (F8A90_09275): flagellar L-ring protein FlgH [K02393]
  flgJ (F8A90_09265): peptidoglycan hydrolase FlgJ [K02395]
  flgK (F8A90_09260): flagellar hook-associated protein 1 [K02396]
  flgL (F8A90_09255): flagellar hook-associated protein 3 FlgL [K02397]
  flgM (F8A90_09315): negative regulator of flagellin synthesis FlgM [K02398]
  flhA (F8A90_09330): flagellar biosynthesis protein FlhA [K02400]
  flhB (F8A90_09335): flagellar biosynthesis protein FlhB [K02401]
  flhC (F8A90_09385): flagellar transcriptional activator FlhC [K02402]
  fliD (F8A90_09410): flagellar hook-associated protein 2 [K02407]
  fliE (F8A90_09185): flagellar hook-basal body complex protein FliE [K02408]
  fliF (F8A90_09190): flagellar M-ring protein FliF [K02409]
  fliG (F8A90_09195): flagellar motor switch protein FliG [K02410]
  fliI (F8A90_09205): (GenBank) flagellar protein export ATPase FliI [K02412; EC 7.4.2.8]
  fliJ (F8A90_09210): flagellar protein FliJ [K02413]
  F8A90_09215: hypothetical protein [K02414]
  fliL (F8A90_09220): flagellar protein FliL [K02415]
  fliM (F8A90_09225): flagellar motor switch protein FliM [K02416]
  fliN (F8A90_09230): flagellar motor switch protein FliN [K02417]
  fliO (F8A90_09235): flagellar protein FliO/FliZ [K02418]
  fliP (F8A90_09240): flagellar biosynthesis protein FliP [K02419]
  fliQ (F8A90_09245): flagellar biosynthesis protein FliQ [K02420]
  fliR (F8A90_09250): flagellar biosynthesis protein FliR [K02421]
  fliS (F8A90_09405): flagellar secretion chaperone FliS [K02422]
  F8A90_09400: flagellar protein FliT [K02423]
  motA (F8A90_09380): (GenBank) flagellar motor stator protein MotA [K02556]
  motB (F8A90_09375): (GenBank) flagellar motor protein MotB [K02557]
  rpoD (F8A90_15130): RNA polymerase primary sigma factor [K03086]

Name of this pathway: Flagellar assembly - Cobetia sp. cqz5-12
KEGG pathway cobc02040
Class: Cellular Processes > Cell motility
